bin_48 (hariszaf/microbetag): Galactose metabolism
Organism: an organism or community that the file does not name
4 reactions and 3 genes.
The model file names no subsystems; reactions are grouped by the subsystem or pathway that their identifiers have in BiGG, VMH, KEGG or MetaCyc, so a group may be only a fragment of its pathway.

1. CT6PT
   CTP + D-Tagatose 6-phosphate -> CDP + H+ + D-Tagatose 1,6-biphosphate  (cytosol)
   Genes: bin_48_peg_1538

2. Aldose 1-epimerase (galactose) (GALM2), EC 5.1.3.3
   Beta D-Galactose -> D-Galactose  (cytosol)
   Genes: bin_48_peg_3130

3. IT6PT
   ITP + D-Tagatose 6-phosphate -> H+ + IDP + D-Tagatose 1,6-biphosphate  (cytosol)
   Genes: bin_48_peg_1415

4. UT6PT
   D-Tagatose 6-phosphate + UTP -> H+ + D-Tagatose 1,6-biphosphate + UDP  (cytosol)
   Genes: bin_48_peg_1538

Genes: bin_48_peg_1538, bin_48_peg_3130, bin_48_peg_1415